Path2Models BMID000000141824: Inositol phosphate metabolism
Organism: Campylobacter concisus (strain 13826)
1 reaction and 3 genes.
The model assigns no subsystems; reactions are grouped by the KEGG pathway of their KEGG reaction, so a group may be only a fragment of its pathway. Arrows are two-way because the pipeline did not curate directions.

1. D-glyceraldehyde-3-phosphate aldose-ketose-isomerase (MNXR5115_i), EC 5.3.1.1
   glycerone phosphate <-> D-glyceraldehyde 3-phosphate  (intracellular)
   Genes: CCC13826_0514 or MetaCyc_GHAC_515_MONOMER or MetaCyc_GHAC_1589_MONOMER

Genes: CCC13826_0514, MetaCyc_GHAC_515_MONOMER, MetaCyc_GHAC_1589_MONOMER